Organism: Homo sapiens
Category: Metabolic

Description:
A triglyceride (TG, triacylglycerol, TAG, or triacylglyceride) is an ester derived from glycerol and three fatty acids. Triglycerides are the main constituents of body fat in humans and other animals, as well as vegetable fat. They are also present in the blood to enable the bidirectional transference of adipose fat and blood glucose from the liver, and are a major component of human skin oils. (Wikipedia) De novo biosynthesis of triglycerides is also known as the phosphatidic acid pathway, and it is mainly associated with the liver and adipose tissue. All membrane-localized enzymes are coloured dark green in the image. First, dihydroxyacetone phosphate (or glycerone phosphate) from glycolysis is used by the cytosolic enzyme glycerol-3-phosphate dehydrogenase [NAD(+)] to synthesize sn-glycerol 3-phosphate. Second, the mitochondrial outer membrane enzyme glycerol-3-phosphate acyltransferase esterifies an acyl-group to the sn-1 position of sn-glycerol 3-phosphate to form 1-acyl-sn-glycerol 3-phosphate (lysophosphatidic acid or LPA). The next three steps are localized to the endoplasmic reticulum membrane. The enzyme 1-acyl-sn-glycerol-3-phosphate acyltransferase converts LPA into phosphatidic acid (1,2-diacyl-sn-glycerol 3-phosphate) by esterifying an acyl-group to the sn-2 position of the glycerol backbone. Next, magnesium-dependent phosphatidate phosphatase catalyzes the conversion of phosphatidic acid into diacylglycerol. Last, the enzyme diacylglycerol O-acyltransferase synthesizes triacylglycerol from diacylglycerol and a fatty acyl-CoA.

Reactions and transport:
1. NADH + Dihydroxyacetone phosphate + Hydrogen Ion => NAD + Glycerol 3-phosphate; catalyst: Glycerol-3-phosphate dehydrogenase [NAD(+)], cytoplasmic (GPD1)
2. Oleoyl-CoA + Glycerol 3-phosphate => Coenzyme A + LPA(18:1(9Z)/0:0); catalyst: Glycerol-3-phosphate acyltransferase 1, mitochondrial (GPAM)
3. LPA(18:1(9Z)/0:0) + Tetradecanoyl-CoA => Coenzyme A + PA(18:1(9Z)/14:0); catalyst: 1-acyl-sn-glycerol-3-phosphate acyltransferase alpha (AGPAT1)
4. Water + PA(18:1(9Z)/14:0) => DG(18:1(9Z)/14:0/0:0) + Phosphate; catalyst: Phosphatidate phosphatase LPIN1 (LPIN1)
5. DG(18:1(9Z)/14:0/0:0) + Arachidonyl-CoA => Coenzyme A + TG(18:1(9Z)/14:0/20:4(5Z,8Z,11Z,14Z))[iso6]; catalyst: Diacylglycerol O-acyltransferase 1 (DGAT1)

Linked pathways:
Glycolysis via Dihydroxyacetone phosphate

Proteins:
1-acyl-sn-glycerol-3-phosphate acyltransferase alpha (AGPAT1, Q99943); Diacylglycerol O-acyltransferase 1 (DGAT1, O75907); Glycerol-3-phosphate acyltransferase 1, mitochondrial (GPAM, Q9HCL2); Glycerol-3-phosphate dehydrogenase [NAD(+)], cytoplasmic (GPD1, P21695); Phosphatidate phosphatase LPIN1 (LPIN1, Q14693)

Metabolites:
Arachidonyl-CoA; Coenzyme A; DG(18:1(9Z)/14:0/0:0); Dihydroxyacetone phosphate; Glycerol 3-phosphate; Hydrogen Ion; LPA(18:1(9Z)/0:0); NAD; NADH; Oleoyl-CoA; PA(18:1(9Z)/14:0); Phosphate; TG(18:1(9Z)/14:0/20:4(5Z,8Z,11Z,14Z))[iso6]; Tetradecanoyl-CoA; Water

References:
PMID 18238778, PMID 21873652, PMID 16214399, PMID 8944226, PMID 24549054, PMID 7772607, PMID 14702039, PMID 17974005

Pathway: De Novo Triacylglycerol Biosynthesis TG(18:1(9Z)/14:0/20:4(5Z,8Z,11Z,14Z)) (SMP0016063, PW016938)